Transport, extracellular in Pasteurella multocida
Subsystem of KBase model GCF_000754275.1, a genome-scale metabolic model of Pasteurella multocida. It holds 5 reactions and 4 genes.
The model file names no subsystems; reactions are grouped by the subsystem or pathway that their identifiers have in BiGG, VMH, KEGG or MetaCyc, so a group may be only a fragment of its pathway.

reaction | equation | compartment | EC | gene rule | PMID
Na+/Proline-L symporter | L-Proline [extracellular space] + Na+ [extracellular space] <=> L-Proline [cytosol] + Na+ [cytosol] | several | - | DR93_RS06715 and DR93_RS05465 | -
L-lactate reversible transport via proton symport | H+ [extracellular space] + L-Lactate [extracellular space] <=> H+ [cytosol] + L-Lactate [cytosol] | several | - | DR93_RS00405 | -
Fucose 1-phosphate transport via phosphate antiport | 2 Phosphate [cytosol] + L-Fucose 1-phosphate [extracellular space] <=> 2 Phosphate [extracellular space] + L-Fucose 1-phosphate [cytosol] | several | - | DR93_RS02890 | -
Mannose-6-phosphate transport via phosphate antiport | 2 Phosphate [cytosol] + D-mannose-6-phosphate [extracellular space] <=> 2 Phosphate [extracellular space] + D-mannose-6-phosphate [cytosol] | several | - | DR93_RS02890 | -
calcium transport in/out via proton antiporter | Ca2+ [extracellular space] + H+ [cytosol] => Ca2+ [cytosol] + H+ [extracellular space] | several | 2.A.19.-.- | - | -

Genes: DR93_RS06715, DR93_RS05465, DR93_RS00405, DR93_RS02890